Sulfur metabolism in Neisseria lactamica
Subsystem of 486.36 (emmamglass/PATHGENN), a genome-scale metabolic model of Neisseria lactamica. It holds 5 reactions and 5 genes.
The model file names no subsystems; reactions are grouped by the subsystem or pathway that their identifiers have in BiGG, VMH, KEGG or MetaCyc, so a group may be only a fragment of its pathway.
The model names genes by KEGG entries, such as mthm:FZP57_04195. These are probably homologs, not this organism's own genes.

1. Phosphoadenylyl-Sulfate Reductase (Thioredoxin) (rxn33736_c), EC 1.8.4.8
   3-phosphoadenylylsulfate + trdrd ⇌ Adenosine 3-5-bisphosphate + H+ + Sulfite + trdox  (cytosol)
   Genes: mthm:FZP57_04195 or nla:NLA_9920

2. thiosulfate:cyanide sulfurtranserase (rxn01416_c), EC 2.8.1.1
   HCN + H2S2O3 ⇌ Thiocyanate + H+ + Sulfite  (cytosol)
   Genes: bri:FDF13_08965

3. Amp,Sulfite:Acceptor Oxidoreductase (Adenosine-5'-Phosphosulfate-Forming) (rxn11934_c), EC 1.8.99.2
   FAD + AMP + H+ + Sulfite → APS + FADH2  (cytosol)

4. hydrogen-sulfide:flavocytochrome c oxidoreductase (rxn16341_c), EC 1.8.2.3
   2 Cytochrome c3+ + H2S ⇌ S + H+ + 2 Cytochrome c2+  (cytosol)
   Genes: azd:CDA09_01115

5. thiosulfate:6-decylubiquinone oxidoreductase (rxn04961_c), EC 1.8.5.2
   Decylubiquinone + 2 H2S2O3 ⇌ Decylubiquinol + Tetrathionate  (cytosol)
   Genes: sclf:BB341_10115